One subsystem of AGORA2 Escherichia coli 96 0109, a genome-scale metabolic model of Escherichia coli 96 0109, version 2.01: 21 reactions and 22 genes.

1. Lysine biosynthesis AAA pathway 2/AcetylCoA to Lysine
   N2-Acetyl-L-aminoadipyl-delta-phosphate + Nicotinamide adenine dinucleotide phosphate - reduced -> N2-Acetyl-L-aminoadipate semialdehyde + Nicotinamide adenine dinucleotide phosphate + hydrogenphosphate  (cytosol)
   Genes: BE05_RS23230 or WP_000799956.1

2. N2-(D-1-carboxylethyl)-L-lysine:NADP+ oxidoreductase (L-lysine-forming)
   Water + Lysopine + Nicotinamide adenine dinucleotide phosphate <-> proton + L-lysine + Nicotinamide adenine dinucleotide phosphate - reduced + Pyruvate  (cytosol)
   Genes: WP_001301911.1 or BE05_RS03165

3. Lysine 2,3-aminomutase (EC 5.4.3.2)
   L-lysine <-> (3S)-3,6-Diaminohexanoate  (cytosol)
   Genes: BE05_RS27580

4. lysine decarboxylase, EC 4.1.1.18
   proton + L-lysine -> 1,5-Diaminopentane + Carbon dioxide  (cytosol)
   Genes: (WP_000978640.1 or WP_001295380.1) or BE05_RS27490 or BE05_RS01760

5. Cadaverine aminotranferase
   1,5-Diaminopentane + 2-Oxoglutarate -> L-glutamate + Water + proton + Piperideine  (cytosol)

6. 5-aminopentanoate:2-oxoglutarate aminotransferase, EC 2.6.1.48
   5-Aminopentanoate + 2-Oxoglutarate <-> L-glutamate + 5-Oxopentanoate  (cytosol)

7. succinyldiaminopimelate transaminase, EC 2.6.1.17
   2-Oxoglutarate + N-Succinyl-LL-2,6-diaminoheptanedioate <-> L-glutamate + N-Succinyl-2-L-amino-6-oxoheptanedioate  (cytosol)
   Genes: 1005414.3.4188_8.peg

8. glutarate-semialdehyde:NAD+ oxidoreductase, EC 1.2.1.20
   Water + Nicotinamide adenine dinucleotide + 5-Oxopentanoate <-> Glutarate + 2 proton + Nicotinamide adenine dinucleotide - reduced  (cytosol)

9. glutaryl-CoA synthetase, EC 6.2.1.6
   ATP + Coenzyme A + Glutarate -> ADP + glutaryl-CoA(5-) + hydrogenphosphate  (cytosol)

10. Piperideine dehydrogenase, EC 1.5.1
   2 Water + Nicotinamide adenine dinucleotide + Piperideine -> 5-Aminopentanoate + proton + Nicotinamide adenine dinucleotide - reduced  (cytosol)

11. Lysine racemase
   L-lysine <-> D-lysine  (cytosol)
   Genes: BE05_RS17420 or BE05_RS25920

12. D-2,6-Diaminohexanoic acid 5,6-aminomutase
   D-lysine <-> 2,5-Diaminohexanoate  (cytosol)
   Genes: WP_000045277.1

13. 4-hydroxy-tetrahydrodipicolinate synthase
   L-Aspartate 4-semialdehyde + Pyruvate <-> 4-hydroxy-tetrahydrodipicolinate + Water + proton  (cytosol)
   Genes: 1005414.3.3285.peg

14. 4-hydroxy-tetrahydrodipicolinate reductase
   4-hydroxy-tetrahydrodipicolinate + proton + Nicotinamide adenine dinucleotide - reduced <-> Water + Nicotinamide adenine dinucleotide + 2,3,4,5-Tetrahydrodipicolinate  (cytosol)
   Genes: 1005414.3.162.peg

15. tetrahydrodipicolinate succinylase, EC 2.3.1.117
   Water + Succinyl-CoA + 2,3,4,5-Tetrahydrodipicolinate -> Coenzyme A + N-Succinyl-2-L-amino-6-oxoheptanedioate  (cytosol)
   Genes: 1005414.3.301.peg

16. N-acetyl-L,L-diaminopimelate deacetylase, EC 3.5.1.47
   Water + N6-Acetyl-LL-2,6-diaminoheptanedioate <-> LL-2,6-Diaminoheptanedioate + Acetate  (cytosol)
   Genes: 1005414.3.4734_17.peg

17. diaminopimelate epimerase, EC 5.1.1.7
   LL-2,6-Diaminoheptanedioate <-> meso-2,6-Diaminoheptanedioate  (cytosol)
   Genes: WP_001160654.1 or BE05_RS25730

18. diaminopimelate decarboxylase, EC 4.1.1.20
   meso-2,6-Diaminoheptanedioate + proton -> Carbon dioxide + L-lysine  (cytosol)
   Genes: 1005414.3.2939_21.peg

19. HMR 6975, EC 2.1.1.43
   S-Adenosyl-L-methionine + Peptidyl-L-lysine -> Protein N6-Methyl-L-Lysine + S-Adenosyl-L-homocysteine  (cytosol)
   Genes: BE05_RS16870

20. S-Adenosyl-L-Methionine:Cytochrome-C-L-Lysine N6-Methyltransferase, EC 2.1.1.43
   Protein N6-Methyl-L-Lysine + S-Adenosyl-L-methionine -> Protein N6,N6-dimethyl-L-lysine + S-Adenosyl-L-homocysteine  (cytosol)
   Genes: BE05_RS16870

21. succinyl-diaminopimelate desuccinylase, EC 3.5.1.18
   Water + N-Succinyl-LL-2,6-diaminoheptanedioate -> LL-2,6-Diaminoheptanedioate + Succinate  (cytosol)
   Genes: 1005414.3.3278.peg

Genes: 1005414.3.162.peg, 1005414.3.3285.peg, BE05_RS23230, WP_000799956.1, WP_001301911.1, BE05_RS03165, WP_000045277.1, 1005414.3.4734_17.peg, 1005414.3.2939_21.peg, WP_001160654.1, BE05_RS25730, BE05_RS16870, BE05_RS27580, WP_000978640.1, WP_001295380.1, BE05_RS27490, BE05_RS01760, BE05_RS17420, BE05_RS25920, 1005414.3.3278.peg, 1005414.3.4188_8.peg, 1005414.3.301.peg

Subsystem: Lysine metabolism